A KEGG organism pathway
Organism: Bacillus thuringiensis BMB171 (Prokaryotes > Bacteria > Bacilli > Bacillus)
Derived from the reference map by orthology, which does not show that the pathway is active here.

Reactions:
- Catechol => 2-Hydroxymuconate semialdehyde. Catechol + Oxygen <=> 2-Hydroxymuconate semialdehyde (R00816, EC 1.13.11.2). Catalysed by catechol 2,3-dioxygenase: BMB171_C3209, BMB171_C4022.
- 2-Hydroxymuconate <=> gamma-Oxalocrotonate (R03966, EC 5.3.2.6). Catalysed by 4-oxalocrotonate tautomerase: BMB171_C3082, BMB171_C4973.
- 3-Oxoadipyl-CoA => Succinyl-CoA + Acetyl-CoA. Succinyl-CoA + Acetyl-CoA <=> CoA + 3-Oxoadipyl-CoA (R00829, EC 2.3.1.16). Catalysed by acetyl-CoA acyltransferase: BMB171_C4612.
- 3-Hydroxypimeloyl-CoA => 3-Oxopimeloyl-CoA. 3-Hydroxypimeloyl-CoA + NAD+ <=> 3-Oxopimeloyl-CoA + NADH + H+ (R05305, EC 1.1.1.35). Catalysed by 3-hydroxyacyl-CoA dehydrogenase: BMB171_C4613.
- 3-Oxopimeloyl-CoA => Glutaryl-CoA. 3-Oxopimeloyl-CoA + CoA <=> Glutaryl-CoA + Acetyl-CoA (R05586, EC 2.3.1.16). Catalysed by acetyl-CoA acyltransferase: BMB171_C4612.
- Crotonoyl-CoA => (S)-3-Hydroxybutanoyl-CoA. (S)-3-Hydroxybutanoyl-CoA <=> Crotonoyl-CoA + H2O (R03026, EC 4.2.1.17). Catalysed by enoyl-CoA hydratase: BMB171_C4170.
- (S)-3-Hydroxybutanoyl-CoA => Acetoacetyl-CoA. (S)-3-Hydroxybutanoyl-CoA + NADP+ <=> Acetoacetyl-CoA + NADPH + H+ (R01976, EC 1.1.1.157). Catalysed by 3-hydroxybutyryl-CoA dehydrogenase: BMB171_C4939.
- Acetoacetyl-CoA => Acetyl-CoA. 2 Acetyl-CoA <=> CoA + Acetoacetyl-CoA (R00238, EC 2.3.1.16, 2.3.1.9). Catalysed by acetyl-CoA C-acetyltransferase: BMB171_C3300, BMB171_C3687, BMB171_C4940; acetyl-CoA acyltransferase: BMB171_C4612.
- 3-Sulfocatechol => 2-Hydroxymuconate. 3-Sulfocatechol + Oxygen + H2O <=> 2-Hydroxymuconate + Sulfite (R07795, EC 1.13.11.2). Catalysed by catechol 2,3-dioxygenase: BMB171_C3209, BMB171_C4022.

Name of this pathway: Benzoate degradation - Bacillus thuringiensis BMB171
KEGG pathway btb00362
Class: Metabolism > Xenobiotics biodegradation and metabolism
